C5-Branched dibasic acid metabolism - Pseudomonas sp. ATCC 13867
KEGG pathway pdr00660
Organism: Pseudomonas sp. ATCC 13867 (Prokaryotes > Bacteria > other Gammaproteobacteria > Pseudomonas)
Derived from the reference map by orthology, which does not show that the pathway is active here.
Class: Metabolism > Carbohydrate metabolism

## Isoleucine biosynthesis, pyruvate => 2-oxobutanoate (module M00535, partly present)
Step 1: Pyruvate => (R)-2-Methylmalate. Reaction R07399. No gene is listed for this step.
Step 2: (R)-2-Methylmalate <=> 2-Methylmaleate. (R)-2-Methylmalate <=> 2-Methylmaleate + H2O (R03896, EC 4.2.1.35). Catalysed by 3-isopropylmalate/(R)-2-methylmalate dehydratase large subunit: H681_16720; 3-isopropylmalate/(R)-2-methylmalate dehydratase small subunit: leuD (H681_16715).
Step 3: 2-Methylmaleate <=> D-erythro-3-Methylmalate. 2-Methylmaleate + H2O <=> D-erythro-3-Methylmalate (R03898, EC 4.2.1.35). Catalysed by 3-isopropylmalate/(R)-2-methylmalate dehydratase large subunit: H681_16720; 3-isopropylmalate/(R)-2-methylmalate dehydratase small subunit: leuD.
Step 4: D-erythro-3-Methylmalate <=> 2-Oxobutanoate. 2-Oxobutanoate + CO2 + NADH + H+ <=> D-erythro-3-Methylmalate + NAD+ (R00994, EC 1.1.1.85). Catalysed by 3-isopropylmalate dehydrogenase: H681_16705.

## Further reactions
  Pyruvate => (S)-2-Acetolactate. (S)-2-Acetolactate + CO2 <=> 2 Pyruvate (R00226, EC 2.2.1.6). Catalysed by acetolactate synthase I/II/III large subunit: H681_19065, H681_20870, H681_08120, H681_11040; acetolactate synthase I/III small subunit: ilvH (H681_20865).
  Itaconate <=> Itaconyl-CoA. ATP + Itaconate + CoA <=> ADP + Orthophosphate + Itaconyl-CoA (R02404, EC 6.2.1.5). Catalysed by succinyl-CoA synthetase alpha subunit: H681_13945; succinyl-CoA synthetase beta subunit: sucC (H681_13950).
  Itaconyl-CoA <=> Itaconate. Succinyl-CoA + Itaconate <=> Succinate + Itaconyl-CoA (R02407, EC 2.8.3.-). Catalysed by itaconate CoA-transferase: H681_12260.
  (3S)-Citramalyl-CoA <=> Pyruvate. (3S)-Citramalyl-CoA <=> Acetyl-CoA + Pyruvate (R00237, EC 4.1.3.25). Catalysed by (S)-citramalyl-CoA lyase: H681_12265.
  (3S)-Citramalyl-CoA <=> Itaconyl-CoA. (3S)-Citramalyl-CoA <=> Itaconyl-CoA + H2O (R02491, EC 4.2.1.56). Catalysed by itaconyl-CoA hydratase / mesaconyl-C4 CoA hydratase: H681_12245.
  (S)-2-Methylmalate <=> (3S)-Citramalyl-CoA. Succinyl-CoA + (S)-2-Methylmalate <=> Succinate + (3S)-Citramalyl-CoA (R03154, EC 2.8.3.22). Catalysed by itaconate CoA-transferase: H681_12260.
